combined_model (LewisLabUCSD/celegans_reconciliation): Pyrimidine metabolism
Organism: an organism or community that the file does not name
53 reactions and 44 genes.

1. hydrogen-carbonate:L-glutamine amido-ligase (ADP-forming, carbamate-phosphorylating)
   2 ATP + H2O + L-Glutamine + Bicarbonate => 2 ADP + 2 H+ + Phosphate + L-Glutamate + Carbamoyl phosphate  (cytosol)
   Genes: pyr-1

2. carbamoyl-phosphate:L-aspartate carbamoyltransferase
   L-Aspartate + Carbamoyl phosphate => H+ + Phosphate + N-Carbamoyl-L-aspartate  (cytosol)
   Genes: pyr-1

3. (S)-dihydroorotate amidohydrolase
   H2O + (S)-dihydroorotate <=> H+ + N-Carbamoyl-L-aspartate  (cytosol)
   Genes: pyr-1

4. (S)-dihydroorotate:quinone oxidoreductase
   Ubiquinone [mitochondrion] + (S)-dihydroorotate [cytosol] => Ubiquinol [mitochondrion] + Orotate [cytosol]
   Genes: dhod-1

5. Orotidine-5-phosphate:diphosphate phospho-alpha-D-ribosyl-transferase
   Diphosphate + orotidine-5-phosphate <=> 5-Phospho-alpha-D-ribose 1-diphosphate + Orotate  (cytosol)
   Genes: R12E2.11 or umps-1

6. UMP:diphosphate phospho-alpha-D-ribosyltransferase
   5-Phospho-alpha-D-ribose 1-diphosphate + Uracil => Diphosphate + UMP  (cytosol)
   Genes: C47B2.2

7. Uridine 5-monophosphate phosphohydrolase
   H2O + UMP => Phosphate + Uridine  (cytosol)
   Genes: F25B5.3 or Y10G11A.1 or Y71H10B.1

8. ATP:uridine 5-phosphotransferase
   ATP + Uridine => ADP + H+ + UMP  (cytosol)
   Genes: B0001.4 or F19B6.1

9. ATP:UMP phosphotransferase
   ATP + UMP <=> ADP + UDP  (cytosol)
   Genes: C29F7.3 or F40F8.1

10. Uridine:phosphate alpha-D-ribosyltransferase
   Phosphate + Uridine <=> alpha-D-Ribose 1-phosphate + Uracil  (cytosol)
   Genes: upp-1

11. 5,6-Dihydrouracil:NADP+ oxidoreductase
   NADP+ + 5,6-dihydrouracil <=> H+ + NADPH + Uracil  (cytosol)
   Genes: dpyd-1

12. uracil hydro-lyase
   alpha-D-Ribose 5-phosphate + Uracil <=> H2O + Pseudouridine 5-phosphate  (cytosol)
   Genes: T24C12.3

13. deoxyuridine:orthophosphate 2-deoxy-D-ribosyltransferase
   Phosphate + Deoxyuridine <=> 2-Deoxy-D-ribose 1-phosphate + Uracil  (cytosol)
   Genes: K02D7.1 or upp-1

14. pseudouridine synthase
   Uridine => Pseudouridine  (cytosol)
   Genes: Y73B6BL.29 or pus-1

15. ATP:pseudouridine 5'-phosphotransferase; pseudouridine kinase
   ATP + Pseudouridine => ADP + H+ + Pseudouridine 5-phosphate  (cytosol)
   Genes: T24C12.3

16. orotidine-5-phosphate carboxy-lyase (UMP-forming)
   H+ + orotidine-5-phosphate => CO2 + UMP  (cytosol)
   Genes: R12E2.11 or umps-1

17. 5,6-Dihydrouracil amidohydrolase
   H2O + 5,6-dihydrouracil <=> H+ + N-Carbamoyl-beta-alanine  (cytosol)
   Genes: dhp-1 or dhp-2

18. N-Carbamoyl-beta-alanine amidohydrolase
   2 H+ + H2O + N-Carbamoyl-beta-alanine => CO2 + Ammonium + beta-Alanine  (cytosol)
   Genes: upb-1

19. UDP phosphohydrolase
   H2O + UDP => H+ + Phosphate + UMP  (cytosol)
   Genes: (ZK563.7 or apy-1) or mig-23 or uda-1

20. ATP:UDP phosphotransferase
   ATP + UDP <=> ADP + UTP  (cytosol)
   Genes: R05G6.5 or Y48G8AL.15 or ndk-1

21. Uridine triphosphate pyrophosphohydrolase
   H2O + UTP => H+ + Diphosphate + UMP  (cytosol)
   Genes: hap-1

22. UTP:ammonia ligase (ADP-forming)
   ATP + Ammonium + UTP => ADP + 2 H+ + Phosphate + CTP  (cytosol)
   Genes: ctps-1

23. ATP:CDP phosphotransferase
   ATP + CDP <=> ADP + CTP  (cytosol)
   Genes: R05G6.5 or Y48G8AL.15 or ndk-1

24. UTP:L-glutamine amido-ligase (ADP-forming)
   ATP + H2O + L-Glutamine + UTP => ADP + 2 H+ + Phosphate + L-Glutamate + CTP  (cytosol)
   Genes: ctps-1

25. ATP:CMP phosphotransferase
   ATP + CMP <=> ADP + CDP  (cytosol)
   Genes: C29F7.3 or F40F8.1

26. 2-Deoxycytidine diphosphate:oxidized-thioredoxin 2-oxidoreductase
   Reduced thioredoxin + CDP => H2O + Oxidized thioredoxin + dCDP  (cytosol)
   Genes: rnr-1 and rnr-2 and (F19G12.2 or F58F9.1)

27. ATP:dCDP phosphotransferase
   ATP + dCDP <=> ADP + dCTP  (cytosol)
   Genes: R05G6.5 or Y48G8AL.15 or ndk-1

28. ATP:dCMP phosphotransferase
   ATP + dCMP <=> ADP + dCDP  (cytosol)
   Genes: C29F7.3 or F40F8.1

29. NADPH:oxidized-thioredoxin oxidoreductase
   H+ + NADPH + Oxidized thioredoxin => NADP+ + Reduced thioredoxin  (cytosol)
   Genes: trxr-1

30. 2-Deoxyuridine 5-diphosphate:oxidized-thioredoxin 2-oxidoreductase
   Reduced thioredoxin + UDP => H2O + Oxidized thioredoxin + dUDP  (cytosol)
   Genes: rnr-1 and rnr-2 and (F19G12.2 or F58F9.1)

31. ATP:dUMP phosphotransferase
   ATP + dUMP <=> ADP + dUDP  (cytosol)
   Genes: R53.2

32. ATP:dUDP phosphotransferase
   ATP + dUDP <=> ADP + dUTP  (cytosol)
   Genes: R05G6.5 or Y48G8AL.15 or ndk-1

33. dUTP nucleotidohydrolase
   H2O + dUTP => H+ + Diphosphate + dUMP  (cytosol)
   Genes: hap-1 or dut-1

34. 5,10-Methylenetetrahydrofolate:dUMP C-methyltransferase
   dUMP + 5,10-Methylenetetrahydrofolate => 7,8-Dihydrofolate + dTMP  (cytosol)
   Genes: tyms-1

35. ATP:dTMP phosphotransferase
   ATP + dTMP <=> ADP + dTDP  (cytosol)
   Genes: R53.2

36. ATP:dTDP phosphotransferase
   ATP + dTDP <=> ADP + dTTP  (cytosol)
   Genes: R05G6.5 or Y48G8AL.15 or ndk-1

37. Thymidylate 5-phosphohydrolase
   H2O + dTMP => Phosphate + Thymidine  (cytosol)
   Genes: F25B5.3 or Y10G11A.1 or Y71H10B.1

38. ATP:thymidine 5-phosphotransferase
   ATP + Thymidine => ADP + H+ + dTMP  (cytosol)
   Genes: thk-1

39. 2-Deoxyuridine 5-monophosphate phosphohydrolase
   H2O + dUMP => Phosphate + Deoxyuridine  (cytosol)
   Genes: F25B5.3 or Y10G11A.1 or Y71H10B.1

40. ATP:deoxyuridine 5-phosphotransferase
   ATP + Deoxyuridine => ADP + H+ + dUMP  (cytosol)
   Genes: thk-1

41. Cytidine-5-monophosphate phosphohydrolase
   H2O + CMP => Phosphate + Cytidine  (cytosol)
   Genes: F25B5.3 or Y10G11A.1 or Y71H10B.1

42. ATP:cytidine 5-phosphotransferase
   ATP + Cytidine => ADP + H+ + CMP  (cytosol)
   Genes: B0001.4 or F19B6.1

43. Cytidine aminohydrolase
   H+ + H2O + Cytidine => Ammonium + Uridine  (cytosol)
   Genes: cdd-1 or cdd-2

44. 2-Deoxycytidine 5-monophosphate phosphohydrolase
   H2O + dCMP => Phosphate + Deoxycytidine  (cytosol)
   Genes: F25B5.3 or Y10G11A.1 or Y71H10B.1

45. Deoxycytidine aminohydrolase
   H+ + H2O + Deoxycytidine => Ammonium + Deoxyuridine  (cytosol)
   Genes: cdd-1 or cdd-2

46. dCMP aminohydrolase
   H+ + H2O + dCMP => Ammonium + dUMP  (cytosol)
   Genes: ZK643.2

47. 5,6-Dihydrothymine:NADP+ oxidoreductase
   NADP+ + 5,6-Dihydrothymine <=> H+ + NADPH + Thymine  (cytosol)
   Genes: dpyd-1

48. 5,6-Dihydrothymine amidohydrolase
   H2O + 5,6-Dihydrothymine <=> H+ + 3-Ureidoisobutyrate  (cytosol)
   Genes: dhp-1 or dhp-2

49. 3-Ureidoisobutyrate amidohydrolase
   2 H+ + H2O + 3-Ureidoisobutyrate => CO2 + Ammonium + D-3-Amino-isobutanoate  (cytosol)
   Genes: upb-1

50. NADPH:oxidized-thioredoxin oxidoreductase
   H+ + NADPH + Oxidized thioredoxin => NADP+ + Reduced thioredoxin  (mitochondrion)
   Genes: trxr-1

51. hydrogen-carbonate:ammonia amido-ligase (ADP-forming, carbamate-phosphorylating)
   2 ATP + Ammonium + Bicarbonate => 2 ADP + 2 H+ + Phosphate + Carbamoyl phosphate  (cytosol)
   Genes: pyr-1

52. UDP-glucose glucophosphohydrolase
   H2O + UDPglucose => D-Glucose 1-phosphate + 2 H+ + UMP  (cytosol)
   Genes: C27A7.1 or C27A7.3

53. ATP:cytidine 5-phosphotransferase
   ATP + Cytidine => H+ + ADP + CMP  (mitochondrion)
   Genes: F19B6.1

Genes: pyr-1, dhod-1, R12E2.11, umps-1, F25B5.3, Y10G11A.1, Y71H10B.1, B0001.4, F19B6.1, upp-1, dpyd-1, dhp-1, dhp-2, upb-1, T24C12.3, C29F7.3, F40F8.1, ZK563.7, apy-1, mig-23, uda-1, R05G6.5, Y48G8AL.15, ndk-1, hap-1, ctps-1, cdd-1, cdd-2, rnr-1, rnr-2, F19G12.2, F58F9.1, trxr-1, ZK643.2, thk-1, K02D7.1, R53.2, dut-1, tyms-1, C27A7.1, C27A7.3, C47B2.2, Y73B6BL.29, pus-1